Cricetulus griseus (cnapy-org/metabolic-pathway-maps): BILE ACID SYNTHESIS
Organism: Cricetulus griseus
105 reactions and 25 genes.

reaction | equation | compartment | EC | gene rule | PMID
Cholesterol 25-hydroxylase | Chsterol c + H+ + NADPH + O2 => H2O + NADP+ + Xol25oh r | endoplasmic reticulum | - | Ch25h | -
Oxysterol 7alpha-hydroxylase | H+ + NADPH + O2 + Xol25oh r => H2O + NADP+ + Xoltri25 c | endoplasmic reticulum | 1.14.13.100 | LOC100754734 and Por | -
Cholest-5-ene-3beta,7alpha-diol:NAD+ 3-oxidoreductase Bile acid biosynthesis EC:1.1.1.181 | NADP+ + Xol25oh r <=> H+ + NADPH + Xol7aone c | endoplasmic reticulum | - | - | -
Sterol 12-alpha-hydroxylase | H+ + NADPH + O2 + Xol7aone c => H2O + NADP+ + Xoldiolone c | endoplasmic reticulum | 1.14.13.95 | LOC100770995 | -
Active transport | ATP [endoplasmic reticulum] + H2O [endoplasmic reticulum] + Xoldiolone c [endoplasmic reticulum] => ADP [endoplasmic reticulum] + H+ [endoplasmic reticulum] + Phosphate [endoplasmic reticulum] + Xoldiolone c [cytosol] | several | - | - | -
Aldo-keto reductase family 1, member D1 (delta 4-3-ketosteroid-5-beta-reductase) | H+ + NADPH + Xoldiolone c => NADP+ + Xoldioloneh c | cytosol | 1.3.99.6 | Akr1d1 | -
Aldo-keto reductase family 1, member C4 (chlordecone reductase; 3-alpha hydroxysteroid dehydrogenase, type I; dihydrodiol dehydrogenase 4) | H+ + NADH + Xoldioloneh c => NAD+ + Xoltriol c | cytosol | 1.1.1.50 | LOC100770100 | -
3alpha,7alpha,12alpha-Trihydroxy-5beta-cholestane:NADP+ oxidoreductase (B-specific); 3alpha,7alpha,12alpha-Trihydroxy-5beta-cholestane:NADP+ oxidoreductase Bile acid biosynthesis EC:1.1.1.50 | NADP+ + Xoltriol c <=> H+ + NADPH + Xoldioloneh c | cytosol | - | - | -
RE1806 | H+ + NADPH + O2 + Xoltriol c => 5beta-cholestane-3alpha,7alpha,12alpha,25-tetrol + H2O + NADP+ | cytosol | - | - | -
RE1809 | 5beta-cholestane-3alpha,7alpha,12alpha,25-tetrol + H+ + NADPH + O2 => 5beta-cholestane-3alpha,7alpha,12alpha,23,25-pentol + H2O + NADP+ | cytosol | - | - | -
RE1811 | 5beta-cholestane-3alpha,7alpha,12alpha,25-tetrol + H+ + NADPH + O2 => 5beta-cholestane-3alpha,7alpha,12alpha,24R,25-pentol + H2O + NADP+ | cytosol | - | - | -
RE1812 | 5beta-cholestane-3alpha,7alpha,12alpha,25-tetrol + H+ + NADPH + O2 => 5beta-cholestane-3alpha,7alpha,12alpha,25,27-pentol + H2O + NADP+ | cytosol | - | - | -
Sterol 12-alpha-hydroxylase (nadh) | H+ + NADH + O2 + Xol7aone c => H2O + NAD+ + Xoldiolone c | endoplasmic reticulum | - | LOC100770995 | -
RE2814 | NAD+ + Xol27oh m <=> H+ + NADH + Xol7aone c | endoplasmic reticulum | - | - | -
5-beta-cholestane-3-alpha,7-alpha,12-alpha-triol 27-hydroxylase | H+ + NADPH + O2 + Xoltriol c => H2O + NADP+ + Xoltetrol m | mitochondria | 1.14.13.15 | Fdx1 and LOC100751584 and Fdxr | -
5-beta-cholestane-3-alpha,7-alpha,12-alpha-triol 27-hydroxylase | NADP+ + Xoltetrol m => H+ + NADPH + Thcholst m | mitochondria | - | Fdx1 and LOC100751584 and Fdxr | -
5-beta-cholestane-3-alpha,7-alpha,12-alpha-triol 27-hydroxylase | H2O + NADP+ + Thcholst m <=> 2 H+ + NADPH + Thcholstoic m | mitochondria | - | Fdx1 and LOC100751584 and Fdxr | -
RE3251 | H+ + NADPH + O2 + Xoltetrol m => 5beta-cholestane-3alpha,7alpha,12alpha,27,27-pentaol + H2O + NADP+ | mitochondria | - | Fdx1 and LOC100751584 and Fdxr | -
Cytochrome P450 27 | Chsterol c + H+ + NADPH + O2 => H2O + NADP+ + Xol27oh m | mitochondria | 1.14.13.15 | Fdx1 and LOC100751584 and Fdxr | -
RE1827 | NADP+ + Xol27oh m <=> 3beta-hydroxy-5-cholestenal + H+ + NADPH | mitochondria | - | Fdx1 and LOC100751584 and Fdxr | -
RE1830 | 3beta-hydroxy-5-cholestenal + H2O + NADP+ <=> 3beta-hydroxy-5-cholestene-27-oate + 2 H+ + NADPH | mitochondria | - | Fdx1 and LOC100751584 and Fdxr | -
RE1828 | 3beta-hydroxy-5-cholestene-27-oate + H+ + NADPH + O2 => 3beta,7alpha-dihydroxy-5-cholestenoate + H2O + NADP+ | mitochondria | - | - | -
RE1829 | 3beta,7alpha-dihydroxy-5-cholestenoate + NADP+ <=> 7alpha-hydroxy-3-oxo-4-cholestenoic acid anion + H+ + NADPH | mitochondria | - | - | -
RE2814 | NAD+ + Xol27oh m <=> H+ + NADH + Xol7aone c | mitochondria | - | - | -
RE1796 | 20ahchsterol m + NAD+ <=> H+ + NADH + Xol7aone c | mitochondria | - | 103163008 or LOC100770922 | -
RE1810 | 2 NADP+ + Xol7ah2 c <=> 2 H+ + 2 NADPH + Xol7aone c | mitochondria | - | - | -
Cytochrome P450, family 46, subfamily A, polypeptide 1 | Chsterol c + H+ + NADPH + O2 => H2O + NADP+ + Xol24oh r | endoplasmic reticulum | 1.14.13.98 | LOC100759356 and Por | -
Oxysterol 7-alpha-hydroxylase | H+ + NADPH + O2 + Xol24oh r => H2O + NADP+ + Xoltri24 c | endoplasmic reticulum | 1.14.13.99 | LOC100759356 and Por | -
Oxysterol 7alpha-hydroxylase | H+ + NADPH + O2 + Xol27oh m => H2O + NADP+ + Xoltri27 c | endoplasmic reticulum | 1.14.13.17 | LOC100754734 and Por | -
Alcohol dehydrogenase Bile acid biosynthesis EC:1.1.1.1 | NAD+ + Xol7ah3 m <=> H+ + NADH + Xol7ah2al m | cytosol | - | LOC100767061 | -
RE1804 | 5beta-cholestane-3alpha,7alpha,27-triol + NAD+ <=> H+ + NADH + Xol7ah2al m | cytosol | - | - | -
RE1807 | H2O + NADP+ + Xol7ah2al m <=> Dhcholestanate m + 2 H+ + NADPH | cytosol | - | - | -
RE1806 | H+ + NADPH + O2 + Xoltriol c => 5beta-cholestane-3alpha,7alpha,12alpha,25-tetrol + H2O + NADP+ | endoplasmic reticulum | - | LOC100766524 and Por | -
RE1809 | 5beta-cholestane-3alpha,7alpha,12alpha,25-tetrol + H+ + NADPH + O2 => 5beta-cholestane-3alpha,7alpha,12alpha,23,25-pentol + H2O + NADP+ | endoplasmic reticulum | - | LOC100766524 and Por | -
RE1811 | 5beta-cholestane-3alpha,7alpha,12alpha,25-tetrol + H+ + NADPH + O2 => 5beta-cholestane-3alpha,7alpha,12alpha,24R,25-pentol + H2O + NADP+ | endoplasmic reticulum | - | LOC100766524 and Por | -
RE1812 | 5beta-cholestane-3alpha,7alpha,12alpha,25-tetrol + H+ + NADPH + O2 => 5beta-cholestane-3alpha,7alpha,12alpha,25,27-pentol + H2O + NADP+ | endoplasmic reticulum | - | LOC100766524 and Por | -
RE1808 | 5beta-cholestane-3alpha,7alpha,12alpha,25-tetrol + H+ + NADPH + O2 => 5beta-cholestane-3alpha,7alpha,12alpha,24S,25-pentol + H2O + NADP+ | endoplasmic reticulum | - | - | -
RE2633 | 5beta-cholestane-3alpha,7alpha,12alpha,24S,25-pentol + NADP+ <=> 3alpha,7alpha,12alpha,25-tetrahydroxy-5beta-cholestane-24-one + H+ + NADPH | endoplasmic reticulum | - | LOC100766524 and Por | -
5-beta-cytochrome P450, family 27, subfamily A, polypeptide 1 | H+ + NADPH + O2 + Xol7ah2 c => H2O + NADP+ + Xol7ah3 m | mitochondria | 1.14.13.15 | Fdx1 and LOC100751584 and Fdxr | -
5-beta-cytochrome P450, family 27, subfamily A, polypeptide 1 | H+ + NADPH + O2 + Xol7ah3 m => 2 H2O + NADP+ + Xol7ah2al m | mitochondria | - | Fdx1 and LOC100751584 and Fdxr | -
Cytochrome P450 27 | NADPH + O2 + Xol7ah2al m => Dhcholestanate m + H2O + NADP+ | mitochondria | 1.14.13.15 | Fdx1 and LOC100751584 and Fdxr | -
RE1807 | H2O + NADP+ + Xol7ah2al m <=> Dhcholestanate m + 2 H+ + NADPH | mitochondria | - | Fdx1 and LOC100751584 and Fdxr | -
RE1834 | Cholcoa x + H2O => Cholate c + CoA + H+ | cytosol | - | - | -
RE2112 | Cholate c + H2O + NADP+ => Deoxycholate + H+ + NADPH + O2 | cytosol | - | - | -
RE2635 | ATP + CoA + Deoxycholate <=> Deoxycholoyl-CoA + AMP + Diphosphate | cytosol | - | - | -
RE1846 | Deoxycholoyl-CoA + Taurine <=> CoA + H+ + Taurodeoxycholate | cytosol | - | Baat | -
RE1834 | Cholcoa x + H2O <=> Cholate c + CoA + H+ | mitochondria | - | LOC100772859 | -
RE1835 | Dcholcoa x + H2O <=> Chenodeoxycholate + CoA + H+ | mitochondria | 3.1.2.27 | LOC100772859 | -
RE1846 | Deoxycholoyl-CoA + Taurine <=> CoA + H+ + Taurodeoxycholate | peroxisome/glyoxysome | - | Baat | -
RE2632 | H+ + 2 NADPH + 2 O2 + Xoltri27 c => 3beta,7alpha-dihydroxy-5-cholestenoate + 3 H2O + 2 NADP+ | mitochondria | - | Fdx1 and LOC100751584 and Fdxr | -
RE2636 | Lithocholate + H+ + NADPH + O2 => Deoxycholate + H2O + NADP+ | endoplasmic reticulum | - | LOC100770995 and Por | -
RE2635 | ATP + CoA + Deoxycholate <=> Deoxycholoyl-CoA + AMP + Diphosphate | endoplasmic reticulum | - | - | -
RE2649 | H2O + Propanoyl-CoA => CoA + H+ + Propionate (n-C3:0) | mitochondria | - | - | -
Very-long-chain-fatty-acid-CoA ligase | ATP + CoA + Dhcholestanate m => AMP + Dhcholestancoa r + Diphosphate | endoplasmic reticulum | 6.2.1.7 | Slc27a2 | -
Very-long-chain-fatty-acid-CoA ligase | ATP + CoA + Thcholstoic m => AMP + Cholcoar r + Diphosphate | endoplasmic reticulum | 6.2.1.7 | Slc27a2 | -
Cytochrome P450, family 7, subfamily A, polypeptide 1 | Chsterol c + H+ + NADPH + O2 => H2O + NADP+ + Xol7a r | endoplasmic reticulum | 1.14.13.17 | Cyp7a1 | -
Hydroxy-delta-5-steroid dehydrogenase, 3 beta- and steroid delta-isomerase 7 | NADP+ + Xol7a r => H+ + NADPH + Xol7aone c | endoplasmic reticulum | 1.1.1.181 | Hsd3b7 | -
Hydroxy-delta-5-steroid dehydrogenase, 3 beta- and steroid delta-isomerase 7 | NAD+ + Xol7a r => H+ + NADH + Xol7aone c | endoplasmic reticulum | 1.1.1.181 | Hsd3b7 | -
Very-long-chain-fatty-acid-CoA ligase | ATP + CoA + Dhcholestanate m => AMP + Dhcholestancoa r + Diphosphate | peroxisome/glyoxysome | 6.2.1.7 | Slc27a2 | -
Alpha-methylacyl-CoA racemase (reductase) | Dhcholestancoa r + 0.5 O2 => Dhcholoylcoa r + H2O | peroxisome/glyoxysome | - | Acox2 | -
Hydroxysteroid (17-beta) dehydrogenase 4 | Dhcholoylcoa r + H2O + NADP+ => Dhocholoylcoa x + H+ + NADPH | peroxisome/glyoxysome | - | Hsd17b4 | -
Peroxisomal thiolase 2 | CoA + Dhocholoylcoa x => Dcholcoa x + Propanoyl-CoA | peroxisome/glyoxysome | - | Scp2 | -
RE1835 | Dcholcoa x + H2O <=> Chenodeoxycholate + CoA + H+ | peroxisome/glyoxysome | 3.1.2.27 | LOC100761464 or LOC100773433 | -
Bile acid Coenzyme A: amino acid N-acyltransferase | Dcholcoa x + Taurine <=> CoA + Tdchola c | peroxisome/glyoxysome | 2.3.1.65 | Baat | -
Bile acid Coenzyme A: amino acid N-acyltransferase | Dcholcoa x + Glycine => CoA + Dgchol c | peroxisome/glyoxysome | - | Baat | -
RE2649 | H2O + Propanoyl-CoA <=> CoA + H+ + Propionate (n-C3:0) | peroxisome/glyoxysome | - | LOC100761464 or LOC100773433 | -
Acyl-Coenzyme A oxidase 2, branched chain | Dhcholoylcoa r + FADH2 + 0.5 O2 => FAD + Thcholoylcoa x | peroxisome/glyoxysome | - | Acox2 | -
Very-long-chain-fatty-acid-CoA ligase | ATP + CoA + Thcholstoic m => AMP + Cholcoar r + Diphosphate | peroxisome/glyoxysome | 6.2.1.7 | Slc27a2 | -
Alpha-methylacyl-CoA racemase | Cholcoar r => Cholcoas r | peroxisome/glyoxysome | - | LOC100758278 | -
Acyl-Coenzyme A oxidase 2, branched chain | Cholcoas r + FADH2 + O2 => Cholcoads x + FAD + 2 H2O | peroxisome/glyoxysome | - | Acox2 | -
Hydroxysteroid (17-beta) dehydrogenase 4 | Cholcoads x + H2O + NADP+ => Cholcoaone x + H+ + NADPH | peroxisome/glyoxysome | - | Hsd17b4 | -
Peroxisomal thiolase 2 | Cholcoaone x + CoA => Cholcoa x + Propanoyl-CoA | peroxisome/glyoxysome | 2.3.1.176 | Scp2 | -
Bile acid Coenzyme A: amino acid N-acyltransferase | Cholcoa x + Taurine => CoA + Taurocholic acid | peroxisome/glyoxysome | 2.3.1.65 | Baat | -
RE1834 | Cholcoa x + H2O <=> Cholate c + CoA + H+ | peroxisome/glyoxysome | - | LOC100761464 or LOC100773433 | -
Bile acid Coenzyme A: amino acid N-acyltransferase | Cholcoa x + Glycine => CoA + Gchola c | peroxisome/glyoxysome | 2.3.1.65 | Baat | -
(24R,25R)-3alpha,7alpha,12alpha,24-tetrahydroxy-5beta-cholestanoyl- CoA hydro-lyase Bile acid biosynthesis EC:4.2.1.107 | Cholcoads x + H2O => 3alpha,7alpha,12alpha,24-Tetrahydroxy-5beta-cholestanoyl-CoA | peroxisome/glyoxysome | - | - | -
Hydroxysteroid (17-beta) dehydrogenase 4 Bile acid biosynthesis EC:1.1.1.35 | 3alpha,7alpha,12alpha,24-Tetrahydroxy-5beta-cholestanoyl-CoA + NAD+ => Cholcoaone x + H+ + NADH | peroxisome/glyoxysome | - | Hsd17b4 | -
Acyl-Coenzyme A dehydrogenase family, member 9 Bile acid biosynthesis EC:1.3.3.6 | Cholcoar r + O2 => Cholcoads x + Hydrogen peroxide | peroxisome/glyoxysome | - | - | -
RE2636 | Lithocholate + H+ + NADPH + O2 => Deoxycholate + H2O + NADP+ | cytosol | - | - | -
GMP synthase | ATP + Ammonium + Xanthosine 5'-phosphate => AMP + GMP + 2 H+ + Diphosphate | cytosol | 6.3.5.2 | - | -
Cholate:CoA ligase (AMP-forming) Bile acid biosynthesis EC:6.2.1.7 | ATP + Cholate c + CoA => AMP + Cholcoa x + Diphosphate | endoplasmic reticulum | - | - | -
Choloyl-CoA:glycine N-choloyltransferase Bile acid biosynthesis / Taurine and hypotaurine metabolism EC:2.3.1.65 | Cholcoa x + Glycine <=> CoA + Gchola c | cytosol | 2.3.1.65 | - | -
Choloyl-CoA:glycine N-choloyltransferase Bile acid biosynthesis / Taurine and hypotaurine metabolism EC:2.3.1.65 | Cholcoa x + Taurine <=> CoA + Taurocholic acid | cytosol | 2.3.1.65 | - | -
Chenodeoxycholate:CoA ligase (AMP-forming) Bile acid biosynthesis EC:6.2.1.7 | Chenodeoxycholate + ATP + CoA => AMP + Dcholcoa x + Diphosphate | endoplasmic reticulum | 6.2.1.3, 6.2.1.7 | - | -
RE1796 | NAD+ + Xol7a r <=> H+ + NADH + Xol7aone c | cytosol | 1.1.1.181 | - | -
Aldo-keto reductase family 1, member D1 (delta 4-3-ketosteroid-5-beta-reductase) | H+ + NADPH + Xol7aone c => NADP+ + Xol7ah c | cytosol | 1.3.99.6 | Akr1d1 | -
Aldo-keto reductase family 1, member C4 (chlordecone reductase; 3-alpha hydroxysteroid dehydrogenase, type I; dihydrodiol dehydrogenase 4) | H+ + NADH + Xol7ah c => NAD+ + Xol7ah2 c | cytosol | 1.1.1.50 | LOC100770100 | -
3alpha,7alpha-Dihydroxy-5beta-cholestane:NADP+ oxidoreductase (B-specific); 3alpha,7alpha-Dihydroxy-5beta-cholestane:NADP+ oxidoreductase Bile acid biosynthesis EC:1.1.1.50 | NADP+ + Xol7ah2 c <=> H+ + NADPH + Xol7ah c | cytosol | - | LOC100770100 | -
RE1826 | H+ + NADPH + O2 + Xol7ah2 c => 5beta-cholestane-3alpha,7alpha,27-triol + H2O + NADP+ | cytosol | - | - | -
RE1803 | H+ + NADPH + O2 + Xol27oh m => H2O + NADP+ + Xoltri27 c | cytosol | 1.14.13.17 | - | -
RE2632 | H+ + 2 NADPH + 2 O2 + Xoltri27 c => 3beta,7alpha-dihydroxy-5-cholestenoate + 3 H2O + 2 NADP+ | cytosol | - | - | -
RE1829 | 3beta,7alpha-dihydroxy-5-cholestenoate + NADP+ <=> 7alpha-hydroxy-3-oxo-4-cholestenoic acid anion + H+ + NADPH | cytosol | - | - | -
RE1827 | NADP+ + Xol27oh m <=> 3beta-hydroxy-5-cholestenal + H+ + NADPH | cytosol | - | - | -
RE1830 | 3beta-hydroxy-5-cholestenal + H2O + NADP+ <=> 3beta-hydroxy-5-cholestene-27-oate + 2 H+ + NADPH | cytosol | - | - | -
RE1828 | 3beta-hydroxy-5-cholestene-27-oate + H+ + NADPH + O2 => 3beta,7alpha-dihydroxy-5-cholestenoate + H2O + NADP+ | cytosol | - | - | -
RE1836 | CoA + Dhcholestancoa r + O2 <=> Dcholcoa x + H2O + Propanoyl-CoA | cytosol | - | - | -
RE1835 | Dcholcoa x + H2O => Chenodeoxycholate + CoA + H+ | cytosol | 3.1.2.27 | - | -
Chenodeoxycholate:CoA ligase (AMP-forming) Bile acid biosynthesis EC:6.2.1.7 | Chenodeoxycholate + ATP + CoA => AMP + Dcholcoa x + Diphosphate | cytosol | 6.2.1.3, 6.2.1.7 | - | -
RE1845 | Dcholcoa x + Taurine <=> CoA + Tdchola c | cytosol | 2.3.1.65 | Baat | -
Glycine N-choloyltransferase EC:2.3.1.65 | Dcholcoa x + Glycine <=> CoA + Dgchol c | cytosol | - | - | -
RE2625 | NAD+ + Xoltetrol m <=> 3alpha,7alpha,12alpha-trihydroxy-5beta-cholestan-27-al + H+ + NADH | cytosol | - | - | -
RE2626 | 3alpha,7alpha,12alpha-trihydroxy-5beta-cholestan-27-al + H2O + NADP+ <=> 2 H+ + NADPH + Thcholstoic m | cytosol | - | - | -
RE3252 | 5beta-cholestane-3alpha,7alpha,12alpha,27,27-pentaol <=> 3alpha,7alpha,12alpha-trihydroxy-5beta-cholestan-27-al + H2O | cytosol | - | - | -
RE2633 | 5beta-cholestane-3alpha,7alpha,12alpha,24S,25-pentol + NADP+ <=> 3alpha,7alpha,12alpha,25-tetrahydroxy-5beta-cholestane-24-one + H+ + NADPH | cytosol | - | - | -
RE3251 | H+ + NADPH + O2 + Xoltetrol m => 5beta-cholestane-3alpha,7alpha,12alpha,27,27-pentaol + H2O + NADP+ | cytosol | - | - | -

Genes: LOC100770100, Acox2, Baat, Ch25h, Hsd17b4, Fdx1, LOC100751584, Fdxr, LOC100759356, Por, LOC100754734, LOC100767061, 103163008, LOC100770922, LOC100766524, LOC100772859, LOC100761464, LOC100773433, LOC100770995, Slc27a2, Akr1d1, LOC100758278, Hsd3b7, Cyp7a1, Scp2